Cardiolipin Biosynthesis CL(18:1(9Z)/18:2(9Z,12Z)/20:4(5Z,8Z,11Z,14Z)/20:4(8Z,11Z,14Z,17Z)) (SMP0084907, PW085925)

Organism: Caenorhabditis elegans
Category: Metabolite Pathway / Metabolic

Reactions and transport:
1. NADH + Dihydroxyacetone phosphate + Hydrogen Ion => NAD + Glycerol 3-phosphate; enzyme: Glycerol-3-phosphate dehydrogenase [NAD(+)], cytoplasmic (gpdh-2)
2. Oleoyl-CoA + Glycerol 3-phosphate => Coenzyme A + LPA(18:1(9Z)/0:0); enzyme: Probable glycerol-3-phosphate acyltransferase, mitochondrial (acl-6)
3. Linoleoyl-CoA + LPA(18:1(9Z)/0:0) => Coenzyme A + PA(18:1(9Z)/18:2(9Z,12Z)); enzyme: Putative 1-acyl-sn-glycerol-3-phosphate acyltransferase acl-1 (acl-1)
4. Transport: PA(18:1(9Z)/18:2(9Z,12Z)) [Mitochondrial Outer Membrane] => PA(18:1(9Z)/18:2(9Z,12Z)) [Mitochondrial Inner Membrane]
5. Cytidine triphosphate + PA(18:1(9Z)/18:2(9Z,12Z)) => CDP-DG(18:1(9Z)/18:2(9Z,12Z)) + Pyrophosphate; enzyme: Phosphatidate cytidylyltransferase (cdgs-1); EC 2.7.7.41
6. CDP-DG(18:1(9Z)/18:2(9Z,12Z)) + Glycerol 3-phosphate => Cytidine monophosphate + PGP(18:1(9Z)/18:2(9Z,12Z)); enzyme: CDP-diacylglycerol--glycerol-3-phosphate 3-phosphatidyltransferase (pgs-1); EC 2.7.8.5
7. Water + PGP(18:1(9Z)/18:2(9Z,12Z)) => PG(18:1(9Z)/18:2(9Z,12Z)) + Phosphate; enzyme: Uncharacterized protein (F13D11.3)
8. PG(18:1(9Z)/18:2(9Z,12Z)) + CDP-DG(20:4(5Z,8Z,11Z,14Z)/20:4(8Z,11Z,14Z,17Z)) => CL(18:1(9Z)/18:2(9Z,12Z)/20:4(5Z,8Z,11Z,14Z)/20:4(8Z,11Z,14Z,17Z)) + Cytidine monophosphate; enzyme: Probable cardiolipin synthase (CMP-forming) (crls-1)

Linked pathways:
Glycolysis via Dihydroxyacetone phosphate

Proteins:
Probable glycerol-3-phosphate dehydrogenase 2 (gpdh-2, P34517); Probable cardiolipin synthase (CMP-forming) (crls-1, O01916); Uncharacterized protein (F13D11.3, Q19388); CDP-diacylglycerol--glycerol-3-phosphate 3-phosphatidyltransferase (pgs-1, Q9BL79); Phosphatidate cytidylyltransferase (cdgs-1, P53439); Putative 1-acyl-sn-glycerol-3-phosphate acyltransferase acl-1 (acl-1, Q93841); Probable glycerol-3-phosphate acyltransferase, mitochondrial (acl-6, Q22949)

Metabolites:
CDP-DG(18:1(9Z)/18:2(9Z,12Z)); CDP-DG(20:4(5Z,8Z,11Z,14Z)/20:4(8Z,11Z,14Z,17Z)); CL(18:1(9Z)/18:2(9Z,12Z)/20:4(5Z,8Z,11Z,14Z)/20:4(8Z,11Z,14Z,17Z)); Coenzyme A; Cytidine monophosphate; Cytidine triphosphate; Dihydroxyacetone phosphate; Glycerol 3-phosphate; Hydrogen Ion; LPA(18:1(9Z)/0:0); Linoleoyl-CoA; NAD; NADH; Oleoyl-CoA; PA(18:1(9Z)/18:2(9Z,12Z)); PG(18:1(9Z)/18:2(9Z,12Z)); PGP(18:1(9Z)/18:2(9Z,12Z)); Phosphate; Pyrophosphate; Water

Summary:
Cardiolipin (CL) is an important component of the inner mitochondrial membrane where it constitutes about 20% of the total lipid composition. It is essential for the optimal function of numerous enzymes that are involved in mitochondrial energy metabolism (Wikipedia). Cardiolipin biosynthesis occurs mainly in the mitochondria, but there also exists an alternative synthesis route for CDP-diacylglycerol that takes place in the endoplasmic reticulum. This second route may supplement this pathway. All membrane-localized enzymes are coloured dark green in the image. First, dihydroxyacetone phosphate (or glycerone phosphate) from glycolysis is used by the cytosolic enzyme glycerol-3-phosphate dehydrogenase [NAD(+)] to synthesize sn-glycerol 3-phosphate. Second, the mitochondrial outer membrane enzyme glycerol-3-phosphate acyltransferase esterifies an acyl-group to the sn-1 position of sn-glycerol 3-phosphate to form 1-acyl-sn-glycerol 3-phosphate (lysophosphatidic acid or LPA). Third, the enzyme 1-acyl-sn-glycerol-3-phosphate acyltransferase converts LPA into phosphatidic acid (PA or 1,2-diacyl-sn-glycerol 3-phosphate) by esterifying an acyl-group to the sn-2 position of the glycerol backbone. PA is then transferred to the inner mitochondrial membrane to continue cardiolipin synthesis. Fourth, magnesium-dependent phosphatidate cytidylyltransferase catalyzes the conversion of PA into CDP-diacylglycerol. Fifth, CDP-diacylglycerol--glycerol-3-phosphate 3-phosphatidyltransferase synthesizes phosphatidylglycerophosphate (PGP). Sixth, phosphatidylglycerophosphatase and protein-tyrosine phosphatase dephosphorylates PGP to form phosphatidylglycerol (PG). Last, cardiolipin synthase catalyzes the synthesis of cardiolipin by transferring a phosphatidyl group from a second CDP-diacylglycerol to PG.

References:
PMID 22409430, PMID 28978773, PMID 26121959, PMID 7906398, PMID 9851916, PMID 24449268